Glycerolipid metabolism in Chlamydia trachomatis L2b/Ams3
Subsystem of Path2Models BMID000000142735, a genome-scale metabolic model of Chlamydia trachomatis L2b/Ams3. It holds 2 reactions and 7 genes.
The model assigns no subsystems; reactions are grouped by the KEGG pathway of their KEGG reaction, so a group may be only a fragment of its pathway. Arrows are two-way because the pipeline did not curate directions.

reaction | equation | compartment | EC | gene rule | PMID
acyl-CoA:1-acyl-sn-glycerol-3-phosphate 2-O-acyltransferase | a 1,2-diacylglycerol-3-phosphate + CoA <=> 1-acyl-sn-glycerol 3-phosphate + acyl-CoA | intracellular | 2.3.1.51 | L2BAMS3_00472 or L2BAMS3_00823 or MetaCyc_GJU4_480_MONOMER or MetaCyc_GJU4_824_MONOMER | -
acyl-CoA:sn-glycerol-3-phosphate 1-O-acyltransferase | CoA + 1-acyl-sn-glycerol 3-phosphate <=> acyl-CoA + sn-glycerol 3-phosphate(2-) | intracellular | 2.3.1.15 | L2BAMS3_00857 or L2BAMS3_00862 or MetaCyc_GJU4_858_MONOMER | -

Genes: L2BAMS3_00472, L2BAMS3_00823, MetaCyc_GJU4_480_MONOMER, MetaCyc_GJU4_824_MONOMER, L2BAMS3_00857, L2BAMS3_00862, MetaCyc_GJU4_858_MONOMER